Pathway: Biosynthesis of secondary metabolites - Dechloromonas aromatica (part 1 of 3)
KEGG pathway dar01110
Organism: Dechloromonas aromatica (Prokaryotes > Bacteria > Betaproteobacteria > Dechloromonas)
The steps and any description are KEGG's general ones. This genome's genes are matched to them by orthology.
Class: Pathway map

Valine/isoleucine biosynthesis, pyruvate => valine / 2-oxobutanoate => isoleucine (module M00019, complete in this genome)
Step 1: Pyruvate <=> (S)-2-Acetolactate. (S)-2-Acetolactate + CO2 <=> 2 Pyruvate (R00226, EC 2.2.1.6). Catalysed by acetolactate synthase I/II/III large subunit: Daro_1620, Daro_3075; acetolactate synthase I/III small subunit: Daro_1619, Daro_3074.
Step 2: (S)-2-Acetolactate <=> 3-Hydroxy-3-methyl-2-oxobutanoic acid (R05071, EC 1.1.1.86). Catalysed by ketol-acid reductoisomerase: Daro_3073.
Step 3: 3-Hydroxy-3-methyl-2-oxobutanoic acid <=> (R)-2,3-Dihydroxy-3-methylbutanoate. (R)-2,3-Dihydroxy-3-methylbutanoate + NADP+ <=> 3-Hydroxy-3-methyl-2-oxobutanoic acid + NADPH + H+ (R04440, EC 1.1.1.86). Catalysed by ketol-acid reductoisomerase: Daro_3073.
  Alternative to steps 2-3: (S)-2-Acetolactate => (R)-2,3-Dihydroxy-3-methylbutanoate. (R)-2,3-Dihydroxy-3-methylbutanoate + NADP+ <=> (S)-2-Acetolactate + NADPH + H+ (R04439, EC 1.1.1.86). Catalysed by ketol-acid reductoisomerase: Daro_3073.
Step 4: (R)-2,3-Dihydroxy-3-methylbutanoate <=> 3-Methyl-2-oxobutanoic acid. (R)-2,3-Dihydroxy-3-methylbutanoate <=> 3-Methyl-2-oxobutanoic acid + H2O (R04441, EC 4.2.1.9). Catalysed by dihydroxy-acid dehydratase: Daro_0302.
Step 5: 3-Methyl-2-oxobutanoic acid <=> L-Valine. L-Valine + 2-Oxoglutarate <=> 3-Methyl-2-oxobutanoic acid + L-Glutamate (R01214, EC 2.6.1.42). Catalysed by branched-chain amino acid aminotransferase: Daro_3294, Daro_4078.
Step 6: New starting compound: 2-Oxobutanoate <=> (S)-2-Aceto-2-hydroxybutanoate. Pyruvate + 2-Oxobutanoate <=> (S)-2-Aceto-2-hydroxybutanoate + CO2 (R08648, EC 2.2.1.6). Catalysed by acetolactate synthase I/II/III large subunit: Daro_1620, Daro_3075; acetolactate synthase I/III small subunit: Daro_1619, Daro_3074.
Step 7: (S)-2-Aceto-2-hydroxybutanoate <=> (R)-3-Hydroxy-3-methyl-2-oxopentanoate (R05069, EC 1.1.1.86). Catalysed by ketol-acid reductoisomerase: Daro_3073.
Step 8: (R)-3-Hydroxy-3-methyl-2-oxopentanoate <=> (R)-2,3-Dihydroxy-3-methylpentanoate. (R)-2,3-Dihydroxy-3-methylpentanoate + NADP+ <=> (R)-3-Hydroxy-3-methyl-2-oxopentanoate + NADPH + H+ (R05068, EC 1.1.1.86). Catalysed by ketol-acid reductoisomerase: Daro_3073.
Step 9: (R)-2,3-Dihydroxy-3-methylpentanoate <=> (S)-3-Methyl-2-oxopentanoic acid. (R)-2,3-Dihydroxy-3-methylpentanoate <=> (S)-3-Methyl-2-oxopentanoic acid + H2O (R05070, EC 4.2.1.9). Catalysed by dihydroxy-acid dehydratase: Daro_0302.
Step 10: (S)-3-Methyl-2-oxopentanoic acid <=> L-Isoleucine. L-Isoleucine + 2-Oxoglutarate <=> (S)-3-Methyl-2-oxopentanoic acid + L-Glutamate (R02199, EC 2.6.1.42). Catalysed by branched-chain amino acid aminotransferase: Daro_3294, Daro_4078.

Histidine biosynthesis, PRPP => histidine (module M00026, complete in this genome)
Step 1: 5-Phospho-alpha-D-ribose 1-diphosphate <=> 1-(5-Phospho-D-ribosyl)-ATP. 1-(5-Phospho-D-ribosyl)-ATP + Diphosphate <=> ATP + 5-Phospho-alpha-D-ribose 1-diphosphate (R01071, EC 2.4.2.17). Catalysed by ATP phosphoribosyltransferase: Daro_3388; ATP phosphoribosyltransferase regulatory subunit: Daro_2975.
Step 2: 1-(5-Phospho-D-ribosyl)-ATP <=> Phosphoribosyl-AMP. 1-(5-Phospho-D-ribosyl)-ATP + H2O <=> Phosphoribosyl-AMP + Diphosphate (R04035, EC 3.6.1.31). Catalysed by phosphoribosyl-ATP pyrophosphohydrolase: Daro_3377.
Step 3: Phosphoribosyl-AMP <=> 5-(5-Phospho-D-ribosylaminoformimino)-1-(5-phosphoribosyl)-imidazole-4-carboxamide. Phosphoribosyl-AMP + H2O <=> 5-(5-Phospho-D-ribosylaminoformimino)-1-(5-phosphoribosyl)-imidazole-4-carboxamide (R04037, EC 3.5.4.19). Catalysed by phosphoribosyl-AMP cyclohydrolase: Daro_3378.
Step 4: 5-(5-Phospho-D-ribosylaminoformimino)-1-(5-phosphoribosyl)-imidazole-4-carboxamide <=> N-(5'-Phospho-D-1'-ribulosylformimino)-5-amino-1-(5''-phospho-D-ribosyl)-4-imidazolecarboxamide (R04640, EC 5.3.1.16). Catalysed by phosphoribosylformimino-5-aminoimidazole carboxamide ribotide isomerase: Daro_3380.
Step 5: N-(5'-Phospho-D-1'-ribulosylformimino)-5-amino-1-(5''-phospho-D-ribosyl)-4-imidazolecarboxamide <=> D-erythro-1-(Imidazol-4-yl)glycerol 3-phosphate. N-(5'-Phospho-D-1'-ribulosylformimino)-5-amino-1-(5''-phospho-D-ribosyl)-4-imidazolecarboxamide + L-Glutamine <=> D-erythro-1-(Imidazol-4-yl)glycerol 3-phosphate + 1-(5'-Phosphoribosyl)-5-amino-4-imidazolecarboxamide + L-Glutamate (R04558, EC 4.3.2.10). Catalysed by imidazole glycerol-phosphate synthase subunit HisF: Daro_3379; imidazole glycerol-phosphate synthase subunit HisH: Daro_3381.
Step 6: D-erythro-1-(Imidazol-4-yl)glycerol 3-phosphate <=> 3-(Imidazol-4-yl)-2-oxopropyl phosphate. D-erythro-1-(Imidazol-4-yl)glycerol 3-phosphate <=> 3-(Imidazol-4-yl)-2-oxopropyl phosphate + H2O (R03457, EC 4.2.1.19). Catalysed by imidazoleglycerol-phosphate dehydratase: Daro_3382.
Step 7: 3-(Imidazol-4-yl)-2-oxopropyl phosphate <=> L-Histidinol phosphate. L-Histidinol phosphate + 2-Oxoglutarate <=> 3-(Imidazol-4-yl)-2-oxopropyl phosphate + L-Glutamate (R03243, EC 2.6.1.9). Catalysed by histidinol-phosphate aminotransferase: Daro_1233, Daro_3383.
Step 8: L-Histidinol phosphate <=> L-Histidinol. L-Histidinol phosphate + H2O <=> L-Histidinol + Orthophosphate (R03013, EC 3.1.3.15). Catalysed by histidinol-phosphatase: Daro_3181.
Step 9: L-Histidinol <=> L-Histidinal. L-Histidinol + NAD+ <=> L-Histidinal + NADH + H+ (R03012, EC 1.1.1.23). Catalysed by histidinol dehydrogenase: Daro_3387.
Step 10: L-Histidinal <=> L-Histidine. L-Histidinal + H2O + NAD+ <=> L-Histidine + NADH + H+ (R01163, EC 1.1.1.23). Catalysed by histidinol dehydrogenase: Daro_3387.

Heme biosynthesis, plants and bacteria, glutamate => heme (module M00121, complete in this genome)
Step 1: L-Glutamate <=> L-Glutamyl-tRNA(Glu). tRNA(Glu) + L-Glutamate + ATP <=> L-Glutamyl-tRNA(Glu) + Diphosphate + AMP (R05578, EC 6.1.1.17). Catalysed by glutamyl-tRNA synthetase: Daro_1321.
Step 2: L-Glutamyl-tRNA(Glu) <=> (S)-4-Amino-5-oxopentanoate. L-Glutamyl-tRNA(Glu) + NADPH + H+ <=> (S)-4-Amino-5-oxopentanoate + tRNA(Glu) + NADP+ (R04109, EC 1.2.1.70). Catalysed by glutamyl-tRNA reductase: Daro_3689.
Step 3: (S)-4-Amino-5-oxopentanoate <=> 5-Aminolevulinate. 5-Aminolevulinate <=> (S)-4-Amino-5-oxopentanoate (R02272, EC 5.4.3.8). Catalysed by glutamate-1-semialdehyde 2,1-aminomutase: Daro_1245, Daro_3902.
Step 4: 5-Aminolevulinate <=> Porphobilinogen. 2 5-Aminolevulinate <=> Porphobilinogen + 2 H2O (R00036, EC 4.2.1.24). Catalysed by porphobilinogen synthase: Daro_0626.
Step 5: Porphobilinogen <=> Hydroxymethylbilane. 4 Porphobilinogen + H2O <=> Hydroxymethylbilane + 4 Ammonia (R00084, EC 2.5.1.61). Catalysed by hydroxymethylbilane synthase: Daro_3674.
Step 6: Hydroxymethylbilane <=> Uroporphyrinogen III. Hydroxymethylbilane <=> Uroporphyrinogen III + H2O (R03165, EC 4.2.1.75). Catalysed by uroporphyrinogen-III synthase: Daro_3673.
Step 7: Uroporphyrinogen III <=> Coproporphyrinogen III. Uroporphyrinogen III <=> Coproporphyrinogen III + 4 CO2 (R03197, EC 4.1.1.37). Catalysed by uroporphyrinogen decarboxylase: Daro_0032.
Step 8: Coproporphyrinogen III <=> Protoporphyrinogen IX. Coproporphyrinogen III + Oxygen <=> Protoporphyrinogen IX + 2 CO2 + 2 H2O (R03220, EC 1.3.3.3). Catalysed by coproporphyrinogen III oxidase: Daro_3669. Alternatively: Coproporphyrinogen III + 2 S-Adenosyl-L-methionine <=> Protoporphyrinogen IX + 2 CO2 + 2 L-Methionine + 2 5'-Deoxyadenosine (R06895, EC 1.3.98.3). Catalysed by oxygen-independent coproporphyrinogen III oxidase: Daro_1048.
Step 9: Protoporphyrinogen IX => Protoporphyrin. Protoporphyrinogen IX + 3 Acceptor <=> Protoporphyrin + 3 Reduced acceptor (R12605, EC 1.3.99.-). Catalysed by protoporphyrinogen IX oxidase: Daro_0281.
Step 10: Protoporphyrin <=> Heme. Protoporphyrin + Fe2+ <=> Heme + 2 H+ (R00310, EC 4.98.1.1). Catalysed by protoporphyrin/coproporphyrin ferrochelatase: Daro_0929.

Ubiquinone biosynthesis, prokaryotes, chorismate (+ polyprenyl-PP) => ubiquinol (module M00117, complete in this genome)
Step 1: Chorismate <=> 4-Hydroxybenzoate. 4-Hydroxybenzoate + Pyruvate <=> Chorismate (R01302, EC 4.1.3.40). Catalysed by chorismate lyase: Daro_3252; chorismate lyase / 3-hydroxybenzoate synthase: Daro_4196.
Step 2: 4-Hydroxybenzoate + all-trans-Polyprenyl diphosphate <=> 4-Hydroxy-3-polyprenylbenzoate. all-trans-Polyprenyl diphosphate + 4-Hydroxybenzoate <=> 4-Hydroxy-3-polyprenylbenzoate + Diphosphate (R05000, EC 2.5.1.39). Catalysed by 4-hydroxybenzoate polyprenyltransferase: Daro_0413.
Step 3: 4-Hydroxy-3-polyprenylbenzoate <=> 2-Polyprenylphenol. 2-Polyprenylphenol + CO2 <=> 4-Hydroxy-3-polyprenylbenzoate (R04985, EC 4.1.1.98). Catalysed by 4-hydroxy-3-polyprenylbenzoate decarboxylase: Daro_0415; flavin prenyltransferase: Daro_0067.
Step 4: 2-Polyprenylphenol <=> 2-Polyprenyl-6-hydroxyphenol. 2-Polyprenylphenol + NADPH + H+ + Oxygen <=> 2-Polyprenyl-6-hydroxyphenol + NADP+ + H2O (R08768, EC 1.14.13.240). Catalysed by 2-polyprenylphenol 6-hydroxylase: Daro_3510.
Step 5: 2-Polyprenyl-6-hydroxyphenol <=> 2-Polyprenyl-6-methoxyphenol. 2-Polyprenyl-6-hydroxyphenol + S-Adenosyl-L-methionine <=> 2-Polyprenyl-6-methoxyphenol + S-Adenosyl-L-homocysteine (R08769, EC 2.1.1.222). Catalysed by 2-polyprenyl-6-hydroxyphenyl methylase / 3-demethylubiquinone-9 3-methyltransferase: Daro_1227.
Step 6: 2-Polyprenyl-6-methoxyphenol <=> 2-Methoxy-6-all-trans-polyprenyl-1,4-benzoquinol. 2-Polyprenyl-6-methoxyphenol + Oxygen <=> 2-Methoxy-6-all-trans-polyprenyl-1,4-benzoquinol + H2O (R12658, EC 1.14.13.-). Catalysed by 2-octaprenyl-6-methoxyphenol hydroxylase: Daro_3663.
Step 7: 2-Methoxy-6-all-trans-polyprenyl-1,4-benzoquinol <=> 5-Methoxy-2-methyl-3-(all-trans-polyprenyl)benzene-1,4-diol. S-Adenosyl-L-methionine + 2-Methoxy-6-all-trans-polyprenyl-1,4-benzoquinol <=> S-Adenosyl-L-homocysteine + 5-Methoxy-2-methyl-3-(all-trans-polyprenyl)benzene-1,4-diol (R09737, EC 2.1.1.201). Catalysed by demethylmenaquinone methyltransferase / 2-methoxy-6-polyprenyl-1,4-benzoquinol methylase: Daro_4117.
Step 8: 5-Methoxy-2-methyl-3-(all-trans-polyprenyl)benzene-1,4-diol <=> 3-Demethylubiquinol. 5-Methoxy-2-methyl-3-(all-trans-polyprenyl)benzene-1,4-diol + Reduced acceptor + Oxygen <=> 3-Demethylubiquinol + Acceptor + H2O (R12067, EC 1.14.99.60). Catalysed by 3-demethoxyubiquinol 3-hydroxylase: Daro_0647.
Step 9: 3-Demethylubiquinol <=> Ubiquinol. S-Adenosyl-L-methionine + 3-Demethylubiquinol <=> S-Adenosyl-L-homocysteine + Ubiquinol (R12657, EC 2.1.1.64). Catalysed by 2-polyprenyl-6-hydroxyphenyl methylase / 3-demethylubiquinone-9 3-methyltransferase: Daro_1227.

Ubiquinone biosynthesis, O2-independent, prokaryotes, chorismate (+ polyprenyl-PP) => ubiquinol (module M00989, complete in this genome)
Step 1: Chorismate <=> 4-Hydroxybenzoate. Reaction R01302 (Daro_3252, Daro_4196), as in step 1 of module M00117.
Step 2: 4-Hydroxybenzoate + all-trans-Polyprenyl diphosphate <=> 4-Hydroxy-3-polyprenylbenzoate. Reaction R05000 (Daro_0413), as in step 2 of module M00117.
Step 3: 4-Hydroxy-3-polyprenylbenzoate <=> 2-Polyprenylphenol. Reaction R04985 (Daro_0415, Daro_0067), as in step 3 of module M00117.
Step 4: 2-Polyprenylphenol <=> 2-Polyprenyl-6-hydroxyphenol. 2-Polyprenylphenol + Prephenate + Acceptor <=> 2-Polyprenyl-6-hydroxyphenol + Phenylpyruvate + CO2 + Reduced acceptor (R13439, EC 1.97.1.15). Catalysed by 2-(all-trans-polyprenyl)phenol 6-hydroxylase (prephenate) UbiU: Daro_0109; 2-(all-trans-polyprenyl)phenol 6-hydroxylase (prephenate) UbiV: Daro_0108.
Step 5: 2-Polyprenyl-6-hydroxyphenol <=> 2-Polyprenyl-6-methoxyphenol. Reaction R08769 (Daro_1227), as in step 5 of module M00117.
Step 6: 2-Polyprenyl-6-methoxyphenol <=> 2-Methoxy-6-all-trans-polyprenyl-1,4-benzoquinol. 2-Polyprenyl-6-methoxyphenol + Prephenate + Acceptor <=> 2-Methoxy-6-all-trans-polyprenyl-1,4-benzoquinol + Phenylpyruvate + CO2 + Reduced acceptor (R13440, EC 1.97.1.15). Catalysed by 2-(all-trans-polyprenyl)phenol 6-hydroxylase (prephenate) UbiU: Daro_0109; 2-(all-trans-polyprenyl)phenol 6-hydroxylase (prephenate) UbiV: Daro_0108.
Step 7: 2-Methoxy-6-all-trans-polyprenyl-1,4-benzoquinol <=> 5-Methoxy-2-methyl-3-(all-trans-polyprenyl)benzene-1,4-diol. Reaction R09737 (Daro_4117), as in step 7 of module M00117.
Step 8: 5-Methoxy-2-methyl-3-(all-trans-polyprenyl)benzene-1,4-diol <=> 3-Demethylubiquinol. 5-Methoxy-2-methyl-3-(all-trans-polyprenyl)benzene-1,4-diol + Prephenate + Acceptor <=> 3-Demethylubiquinol + Phenylpyruvate + CO2 + Reduced acceptor (R13441, EC 1.97.1.15). Catalysed by 2-(all-trans-polyprenyl)phenol 6-hydroxylase (prephenate) UbiU: Daro_0109; 2-(all-trans-polyprenyl)phenol 6-hydroxylase (prephenate) UbiV: Daro_0108.
Step 9: 3-Demethylubiquinol <=> Ubiquinol. Reaction R12657 (Daro_1227), as in step 9 of module M00117.

Shikimate pathway, phosphoenolpyruvate + erythrose-4P => chorismate (module M00022, complete in this genome)
Step 1: Phosphoenolpyruvate + D-Erythrose 4-phosphate <=> 2-Dehydro-3-deoxy-D-arabino-heptonate 7-phosphate. Phosphoenolpyruvate + D-Erythrose 4-phosphate + H2O <=> 2-Dehydro-3-deoxy-D-arabino-heptonate 7-phosphate + Orthophosphate (R01826, EC 2.5.1.54). Catalysed by 3-deoxy-7-phosphoheptulonate synthase: Daro_1964, Daro_3324.
Step 2: 2-Dehydro-3-deoxy-D-arabino-heptonate 7-phosphate <=> 3-Dehydroquinate. 2-Dehydro-3-deoxy-D-arabino-heptonate 7-phosphate <=> 3-Dehydroquinate + Orthophosphate (R03083, EC 4.2.3.4). Catalysed by 3-dehydroquinate synthase: Daro_0216.
Step 3: 3-Dehydroquinate <=> 3-Dehydroshikimate. 3-Dehydroquinate <=> 3-Dehydroshikimate + H2O (R03084, EC 4.2.1.10). Catalysed by 3-dehydroquinate dehydratase II: Daro_3940.
Step 4: 3-Dehydroshikimate <=> Shikimate. Shikimate + NADP+ <=> 3-Dehydroshikimate + NADPH + H+ (R02413, EC 1.1.1.25). Catalysed by shikimate dehydrogenase: Daro_3907.
Step 5: Shikimate <=> Shikimate 3-phosphate. ATP + Shikimate <=> ADP + Shikimate 3-phosphate (R02412, EC 2.7.1.71). Catalysed by shikimate kinase: Daro_0215.
Step 6: Shikimate 3-phosphate <=> 5-O-(1-Carboxyvinyl)-3-phosphoshikimate. Phosphoenolpyruvate + Shikimate 3-phosphate <=> Orthophosphate + 5-O-(1-Carboxyvinyl)-3-phosphoshikimate (R03460, EC 2.5.1.19). Catalysed by 3-phosphoshikimate 1-carboxyvinyltransferase: Daro_1279.
Step 7: 5-O-(1-Carboxyvinyl)-3-phosphoshikimate <=> Chorismate. 5-O-(1-Carboxyvinyl)-3-phosphoshikimate <=> Chorismate + Orthophosphate (R01714, EC 4.2.3.5). Catalysed by chorismate synthase: Daro_0858.

Tryptophan biosynthesis, chorismate => tryptophan (module M00023, complete in this genome)
Step 1: Chorismate <=> Anthranilate. Chorismate + Ammonia <=> Anthranilate + Pyruvate + H2O (R00985, EC 4.1.3.27). Catalysed by anthranilate synthase component I: Daro_3481; anthranilate synthase component II: Daro_3477. Alternatively: Chorismate + L-Glutamine <=> Anthranilate + Pyruvate + L-Glutamate (R00986, EC 4.1.3.27). Catalysed by anthranilate synthase component I: Daro_3481; anthranilate synthase component II: Daro_3477.
Step 2: Anthranilate <=> N-(5-Phospho-D-ribosyl)anthranilate. N-(5-Phospho-D-ribosyl)anthranilate + Diphosphate <=> Anthranilate + 5-Phospho-alpha-D-ribose 1-diphosphate (R01073, EC 2.4.2.18). Catalysed by anthranilate phosphoribosyltransferase: Daro_3476.
Step 3: N-(5-Phospho-D-ribosyl)anthranilate <=> 1-(2-Carboxyphenylamino)-1-deoxy-D-ribulose 5-phosphate (R03509, EC 5.3.1.24). Catalysed by phosphoribosylanthranilate isomerase: Daro_0869.
Step 4: 1-(2-Carboxyphenylamino)-1-deoxy-D-ribulose 5-phosphate <=> Indoleglycerol phosphate. 1-(2-Carboxyphenylamino)-1-deoxy-D-ribulose 5-phosphate <=> Indoleglycerol phosphate + CO2 + H2O (R03508, EC 4.1.1.48). Catalysed by indole-3-glycerol phosphate synthase: Daro_3475.
Step 5: Indoleglycerol phosphate <=> L-Tryptophan. L-Serine + Indoleglycerol phosphate <=> L-Tryptophan + D-Glyceraldehyde 3-phosphate + H2O (R02722, EC 4.2.1.20). Catalysed by tryptophan synthase alpha chain: Daro_0871; tryptophan synthase beta chain: Daro_0870; tryptophan synthase beta chain: Daro_3711.

Glyoxylate cycle (module M00012, complete in this genome)
Step 1: Acetyl-CoA + Oxaloacetate <=> Citrate. Citrate + CoA <=> Acetyl-CoA + H2O + Oxaloacetate (R00351, EC 2.3.3.1). Catalysed by citrate synthase: Daro_2860.
Step 2: Citrate <=> cis-Aconitate. Citrate <=> cis-Aconitate + H2O (R01325, EC 4.2.1.3). Catalysed by aconitate hydratase 2 / 2-methylisocitrate dehydratase: Daro_2882.
Step 3: cis-Aconitate <=> Isocitrate. Isocitrate <=> cis-Aconitate + H2O (R01900, EC 4.2.1.3). Catalysed by aconitate hydratase 2 / 2-methylisocitrate dehydratase: Daro_2882.
Step 4: Isocitrate <=> Glyoxylate. Isocitrate <=> Succinate + Glyoxylate (R00479, EC 4.1.3.1). Catalysed by isocitrate/methylisocitrate lyase: Daro_3098.
Step 5: Acetyl-CoA + Glyoxylate <=> (S)-Malate. (S)-Malate + CoA <=> Acetyl-CoA + H2O + Glyoxylate (R00472, EC 2.3.3.9). Catalysed by malate synthase: Daro_3101.
Step 6: (S)-Malate <=> Oxaloacetate. (S)-Malate + NAD+ <=> Oxaloacetate + NADH + H+ (R00342, EC 1.1.1.37). Catalysed by malate dehydrogenase: Daro_2867.

Threonine biosynthesis, aspartate => homoserine => threonine (module M00018, complete in this genome)
Step 1: L-Aspartate <=> 4-Phospho-L-aspartate. ATP + L-Aspartate <=> ADP + 4-Phospho-L-aspartate (R00480, EC 2.7.2.4). Catalysed by aspartate kinase: Daro_2515.
Step 2: 4-Phospho-L-aspartate <=> L-Aspartate 4-semialdehyde. L-Aspartate 4-semialdehyde + Orthophosphate + NADP+ <=> 4-Phospho-L-aspartate + NADPH + H+ (R02291, EC 1.2.1.11). Catalysed by aspartate-semialdehyde dehydrogenase: Daro_0865.
Step 3: L-Aspartate 4-semialdehyde <=> L-Homoserine. L-Homoserine + NAD+ <=> L-Aspartate 4-semialdehyde + NADH + H+ (R01773, EC 1.1.1.3). Catalysed by homoserine dehydrogenase: Daro_2386. Alternatively: L-Homoserine + NADP+ <=> L-Aspartate 4-semialdehyde + NADPH + H+ (R01775, EC 1.1.1.3). Catalysed by homoserine dehydrogenase: Daro_2386.
Step 4: L-Homoserine <=> O-Phospho-L-homoserine. ATP + L-Homoserine <=> ADP + O-Phospho-L-homoserine (R01771, EC 2.7.1.39). Catalysed by phosphoserine / homoserine phosphotransferase: Daro_0057; homoserine kinase type II: Daro_0166.
Step 5: O-Phospho-L-homoserine <=> L-Threonine. O-Phospho-L-homoserine + H2O <=> L-Threonine + Orthophosphate (R01466, EC 4.2.3.1). Catalysed by threonine synthase: Daro_2382.

Pantothenate biosynthesis, valine/L-aspartate => pantothenate (module M00119, complete in this genome)
Step 1: L-Valine <=> 3-Methyl-2-oxobutanoic acid. Reaction R01214 (Daro_3294, Daro_4078), as in step 5 of module M00019.
Step 2: 3-Methyl-2-oxobutanoic acid <=> 2-Dehydropantoate. 5,10-Methylenetetrahydrofolate + 3-Methyl-2-oxobutanoic acid + H2O <=> Tetrahydrofolate + 2-Dehydropantoate (R01226, EC 2.1.2.11). Catalysed by 3-methyl-2-oxobutanoate hydroxymethyltransferase: Daro_3185.
Step 3: 2-Dehydropantoate <=> (R)-Pantoate. (R)-Pantoate + NADP+ <=> 2-Dehydropantoate + NADPH + H+ (R02472, EC 1.1.1.169). Catalysed by 2-dehydropantoate 2-reductase: Daro_1913.
Step 4: New starting compound: L-Aspartate <=> beta-Alanine. L-Aspartate <=> beta-Alanine + CO2 (R00489, EC 4.1.1.11). Catalysed by aspartate 1-decarboxylase: Daro_3187.
Step 5: (R)-Pantoate + beta-Alanine <=> Pantothenate. ATP + (R)-Pantoate + beta-Alanine <=> AMP + Diphosphate + Pantothenate (R02473, EC 6.3.2.1). Catalysed by pantoate--beta-alanine ligase: Daro_3186.

Leucine biosynthesis, 2-oxoisovalerate => 2-oxoisocaproate (module M00432, complete in this genome)
Step 1: 3-Methyl-2-oxobutanoic acid + Acetyl-CoA <=> alpha-Isopropylmalate. alpha-Isopropylmalate + CoA <=> Acetyl-CoA + 3-Methyl-2-oxobutanoic acid + H2O (R01213, EC 2.3.3.13). Catalysed by 2-isopropylmalate synthase: Daro_0511, Daro_3071.
Step 2: alpha-Isopropylmalate <=> (2R,3S)-3-Isopropylmalate. alpha-Isopropylmalate <=> 2-Isopropylmaleate + H2O (R03968, EC 4.2.1.33). Catalysed by 3-isopropylmalate/(R)-2-methylmalate dehydratase large subunit: Daro_0861; 3-isopropylmalate/(R)-2-methylmalate dehydratase small subunit: Daro_0863. Then: (2R,3S)-3-Isopropylmalate <=> 2-Isopropylmaleate + H2O (R04001, EC 4.2.1.33). Catalysed by 3-isopropylmalate/(R)-2-methylmalate dehydratase large subunit: Daro_0861; 3-isopropylmalate/(R)-2-methylmalate dehydratase small subunit: Daro_0863.
Step 3: (2R,3S)-3-Isopropylmalate => 4-Methyl-2-oxopentanoate. (2R,3S)-3-Isopropylmalate + NAD+ <=> (2S)-2-Isopropyl-3-oxosuccinate + NADH + H+ (R04426, EC 1.1.1.85). Catalysed by 3-isopropylmalate dehydrogenase: Daro_0864, Daro_3775. Then: 4-Methyl-2-oxopentanoate + CO2 <=> (2S)-2-Isopropyl-3-oxosuccinate (R01652). Non-enzymatic.

dTDP-L-Rha biosynthesis, Glc-1P => dTDP-L-Rha (module M00793, complete in this genome)
Step 1: D-Glucose 1-phosphate <=> dTDP-glucose. dTTP + D-Glucose 1-phosphate <=> Diphosphate + dTDP-glucose (R02328, EC 2.7.7.24). Catalysed by glucose-1-phosphate thymidylyltransferase: Daro_1238.
Step 2: dTDP-glucose <=> dTDP-4-oxo-6-deoxy-D-glucose. dTDP-glucose <=> dTDP-4-oxo-6-deoxy-D-glucose + H2O (R06513, EC 4.2.1.46). Catalysed by dTDP-glucose 4,6-dehydratase: Daro_1237.
Step 3: dTDP-4-oxo-6-deoxy-D-glucose <=> dTDP-4-dehydro-beta-L-rhamnose (R06514, EC 5.1.3.13). Catalysed by dTDP-4-dehydrorhamnose 3,5-epimerase: Daro_1239, Daro_1258.
Step 4: dTDP-4-dehydro-beta-L-rhamnose <=> dTDP-L-rhamnose. dTDP-L-rhamnose + NADP+ <=> dTDP-4-dehydro-beta-L-rhamnose + NADPH + H+ (R02777, EC 1.1.1.133). Catalysed by dTDP-4-dehydrorhamnose reductase: Daro_1263, Daro_1741.

Phenylalanine biosynthesis, chorismate => phenylpyruvate => phenylalanine (module M00024, complete in this genome)
Step 1: Chorismate <=> Prephenate (R01715, EC 5.4.99.5). Catalysed by chorismate mutase / prephenate dehydratase: Daro_1232.
Step 2: Prephenate <=> Phenylpyruvate. Prephenate <=> Phenylpyruvate + H2O + CO2 (R01373, EC 4.2.1.51). Catalysed by chorismate mutase / prephenate dehydratase: Daro_1232.
Step 3: Phenylpyruvate <=> L-Phenylalanine. L-Phenylalanine + 2-Oxoglutarate <=> Phenylpyruvate + L-Glutamate (R00694, EC 2.6.1.57, 2.6.1.9). Catalysed by histidinol-phosphate aminotransferase: Daro_1233, Daro_3383; aromatic-amino-acid transaminase: Daro_2002.

Cysteine biosynthesis, serine => cysteine (module M00021, complete in this genome)
Step 1: L-Serine <=> O-Acetyl-L-serine. L-Serine + Acetyl-CoA <=> O-Acetyl-L-serine + CoA (R00586, EC 2.3.1.30). Catalysed by serine O-acetyltransferase: Daro_1397, Daro_1947.
Step 2: O-Acetyl-L-serine + Hydrogen sulfide <=> L-Cysteine. O-Acetyl-L-serine + Hydrogen sulfide <=> L-Cysteine + Acetate (R00897, EC 2.5.1.47). Catalysed by cysteine synthase: Daro_2138, Daro_4128.

Riboflavin biosynthesis, plants and bacteria, GTP => riboflavin/FMN/FAD (module M00125, partly present)
Step 1: GTP <=> 2,5-Diamino-6-(5-phospho-D-ribosylamino)pyrimidin-4(3H)-one. GTP + 4 H2O <=> Formate + 2,5-Diamino-6-(5-phospho-D-ribosylamino)pyrimidin-4(3H)-one + 2 Orthophosphate (R00425, EC 3.5.4.25). Catalysed by 3,4-dihydroxy 2-butanone 4-phosphate synthase / GTP cyclohydrolase II: Daro_3737.
Step 2: 2,5-Diamino-6-(5-phospho-D-ribosylamino)pyrimidin-4(3H)-one <=> 5-Amino-6-(5'-phosphoribosylamino)uracil. 2,5-Diamino-6-(5-phospho-D-ribosylamino)pyrimidin-4(3H)-one + H2O <=> 5-Amino-6-(5'-phosphoribosylamino)uracil + Ammonia (R03459, EC 3.5.4.26). Catalysed by diaminohydroxyphosphoribosylaminopyrimidine deaminase / 5-amino-6-(5-phosphoribosylamino)uracil reductase: Daro_0605.
Step 3: 5-Amino-6-(5'-phosphoribosylamino)uracil <=> 5-Amino-6-(5'-phospho-D-ribitylamino)uracil. 5-Amino-6-(5'-phospho-D-ribitylamino)uracil + NADP+ <=> 5-Amino-6-(5'-phosphoribosylamino)uracil + NADPH + H+ (R03458, EC 1.1.1.193). Catalysed by diaminohydroxyphosphoribosylaminopyrimidine deaminase / 5-amino-6-(5-phosphoribosylamino)uracil reductase: Daro_0605.
Step 4: 5-Amino-6-(5'-phospho-D-ribitylamino)uracil <=> 5-Amino-6-(1-D-ribitylamino)uracil. Reaction R07280. No gene is listed for this step.
Step 5: New starting compound: D-Ribulose 5-phosphate <=> L-3,4-Dihydroxybutan-2-one 4-phosphate. D-Ribulose 5-phosphate <=> L-3,4-Dihydroxybutan-2-one 4-phosphate + Formate (R07281, EC 4.1.99.12). Catalysed by 3,4-dihydroxy 2-butanone 4-phosphate synthase / GTP cyclohydrolase II: Daro_3737.
Step 6: 5-Amino-6-(1-D-ribitylamino)uracil + L-3,4-Dihydroxybutan-2-one 4-phosphate <=> 6,7-Dimethyl-8-(D-ribityl)lumazine. 5-Amino-6-(1-D-ribitylamino)uracil + L-3,4-Dihydroxybutan-2-one 4-phosphate <=> 6,7-Dimethyl-8-(D-ribityl)lumazine + 2 H2O + Orthophosphate (R04457, EC 2.5.1.78). Catalysed by 6,7-dimethyl-8-ribityllumazine synthase: Daro_3738.
Step 7: 6,7-Dimethyl-8-(D-ribityl)lumazine <=> Riboflavin. 2 6,7-Dimethyl-8-(D-ribityl)lumazine <=> Riboflavin + 5-Amino-6-(1-D-ribitylamino)uracil (R00066, EC 2.5.1.9). Catalysed by riboflavin synthase: Daro_4095.
Step 8: Riboflavin <=> FMN. ATP + Riboflavin <=> ADP + FMN (R00549, EC 2.7.1.26). Catalysed by riboflavin kinase / FMN adenylyltransferase: Daro_3047.
Step 9: FMN <=> FAD. ATP + FMN <=> Diphosphate + FAD (R00161, EC 2.7.7.2). Catalysed by riboflavin kinase / FMN adenylyltransferase: Daro_3047.

Menaquinone biosynthesis, chorismate (+ polyprenyl-PP) => menaquinol (module M00116, partly present)
Step 1: Chorismate <=> Isochorismate (R01717, EC 5.4.4.2). Catalysed by menaquinone-specific isochorismate synthase: Daro_2823.
Step 2: Isochorismate <=> 2-Succinyl-5-enolpyruvyl-6-hydroxy-3-cyclohexene-1-carboxylate. Isochorismate + 2-Oxoglutarate <=> 2-Succinyl-5-enolpyruvyl-6-hydroxy-3-cyclohexene-1-carboxylate + CO2 (R08165, EC 2.2.1.9). Catalysed by 2-succinyl-5-enolpyruvyl-6-hydroxy-3-cyclohexene-1-carboxylate synthase: Daro_2345.
Step 3: 2-Succinyl-5-enolpyruvyl-6-hydroxy-3-cyclohexene-1-carboxylate <=> (1R,6R)-6-Hydroxy-2-succinylcyclohexa-2,4-diene-1-carboxylate. Reaction R08166. No gene is listed for this step.
Step 4: (1R,6R)-6-Hydroxy-2-succinylcyclohexa-2,4-diene-1-carboxylate <=> 2-Succinylbenzoate. 2-Succinylbenzoate + H2O <=> (1R,6R)-6-Hydroxy-2-succinylcyclohexa-2,4-diene-1-carboxylate (R04031, EC 4.2.1.113). Catalysed by o-succinylbenzoate synthase: Daro_1615.
